# Novobiocin biosynthesis - Helicobacter pylori J99
KEGG pathway hpj00401
Organism: Helicobacter pylori J99 (Prokaryotes > Bacteria > Campylobacterota > Helicobacter)
Genes are placed on KEGG's reference pathway by orthology. The organism may not use every step.
Class: Metabolism > Biosynthesis of other secondary metabolites

[Reactions]
- L-Tyrosine <=> 3-(4-Hydroxyphenyl)pyruvate. L-Tyrosine + 2-Oxoglutarate <=> 3-(4-Hydroxyphenyl)pyruvate + L-Glutamate (R00734, EC 2.6.1.1). Catalysed by aspartate aminotransferase: aspB (jhp_0615).
- Prephenate => 3-(4-Hydroxyphenyl)pyruvate. Prephenate + NAD+ <=> 3-(4-Hydroxyphenyl)pyruvate + CO2 + NADH + H+ (R01728, EC 1.3.1.12). Catalysed by prephenate dehydrogenase: tyrA (jhp_1294).
